SRR9206068.asm1 (Gibbons-Lab/2021_microbiome_course_data): genome-scale metabolic model of an organism or community that the file does not name
File SRR9206068.asm1.xml.gz in the GitHub repository Gibbons-Lab/2021_microbiome_course_data.
Description: This model was built with CarveMe version 1.5.1

The model has 2378 reactions, 1448 metabolites and 736 genes. Metabolites by compartment: cytosol 975, periplasm 253, extracellular space 220.
The model file names no subsystems; reactions are grouped by the subsystem or pathway that their identifiers have in BiGG, VMH, KEGG or MetaCyc, so a group may be only a fragment of its pathway.

Subsystems (reactions, genes):
- Exchange and demand reactions: 216, 0
- Transport, Inner Membrane: 189, 78
- Transport: 131, 88
- Nucleotide Salvage Pathway: 128, 65
- Cofactor and Prosthetic Group Biosynthesis: 128, 113
- Alternate Carbon Metabolism: 121, 103
- Glycerophospholipid metabolism: 98, 12
- PHAs Metabolism: 95, 4
- Transport, Outer Membrane Porin: 77, 4
- Reactions with no subsystem: 47, 34
- Inorganic Ion Transport and Metabolism: 47, 53
- Cell Envelope Biosynthesis: 44, 32
- Nucleotide Metabolism: 40, 16
- Transport, extracellular: 38, 29
- Murein Recycling: 35, 17
- Amino Acid Metabolism: 33, 23
- Glycolysis / Gluconeogenesis: 29, 45
- Membrane Lipid Metabolism: 28, 15
- Purine and Pyrimidine Biosynthesis: 28, 32
- Oxidative Phosphorylation: 27, 38
- Arginine and proline metabolism: 26, 19
- Methionine Metabolism: 26, 19
- Transport, Outer Membrane: 25, 10
- Valine, leucine, and isoleucine metabolism: 22, 19
- Cofactor and Prosthetic Group Metabolism: 22, 26
- Fatty Acid Metabolism: 21, 11
- Tyrosine, Tryptophan, and Phenylalanine Metabolism: 20, 25
- Pyrimidine metabolism: 20, 8
- Pyruvate metabolism: 19, 27
- Histidine metabolism: 18, 17
- Amino acids and related molecules: 17, 12
- Folate Metabolism: 17, 19
- Transport, solvent extrusion: 17, 8
- Threonine and Lysine Metabolism: 17, 23
- Cysteine Metabolism: 16, 25
- Butanoate metabolism: 16, 17
- Citric Acid Cycle: 16, 21
- Pentose phosphate pathway: 15, 19
- Glycine and Serine Metabolism: 14, 18
- Murein Biosynthesis: 12, 10
- Nitrogen metabolism: 11, 9
- Xenobiotic tolerance: 11, 3
- Lipid Metabolism: 10, 5
- Purine metabolism: 10, 7
- ATP-driven transport: 10, 5
- Valine, leucine and isoleucine degradation: 10, 11
- Alanine and Aspartate Metabolism: 9, 14
- Glutamate metabolism: 9, 13
- Methylglyoxal Metabolism: 8, 13
- Energy Production and Conversion: 8, 7
- Lysine metabolism: 8, 3
- Iron uptake and metabolism: 8, 2
- Polyprenyl Metabolism: 8, 4
- Metabolite Repair: 8, 2
- Nucleotides and nucleic acids: 7, 4
- Fructose and mannose metabolism: 7, 7
- Lysine biosynthesis: 7, 5
- Secondary transporters: 7, 7
- Vitamins and Cofactor Biosynthesis: 7, 6
- Nucleotides: 7, 6
- Glycine, serine and threonine metabolism: 7, 10
- Fatty acid activation: 7, 7
- Mannan Metabolism: 7, 1
- Central Metabolism: 6, 7
- Transport, ABC system: 6, 7
- Carbohydrate Metabolism: 6, 3
- Selenoamino acid metabolism: 6, 6
- Carbohydrates and related molecules: 6, 5
- Folate biosynthesis: 6, 4
- NAD Metabolism: 6, 7
- Lipids: 5, 6
- Fatty Acid Degradation: 5, 8
- Propanoate metabolism: 5, 5
- TCA cycle: 5, 9
- Redox Metabolism: 5, 5
- Aromatic Compound degradation: 5, 1
- Galactose metabolism: 5, 4
- Alginate biosynthesis: 4, 2
- Starch and sucrose metabolism: 4, 6
- Heavy Metal Tolerance: 4, 2
- Glyoxylate and dicarboxylate metabolism: 4, 5
- Glyoxylate Metabolism: 4, 3
- Fatty acid synthesis: 4, 7
- Terpenoid backbone biosynthesis: 4, 3
- Xylan Metabolism: 4, 2
- Anaplerotic Reactions: 4, 4
- Riboflavin metabolism: 3, 4
- Thiamine metabolism: 3, 2
- Phenylalanine, tyrosine and tryptophan biosynthesis: 3, 4
- Nicotinate and nicotinamide metabolism: 3, 2
- Transport of unknown mechanism: 3, 0
- Membrane bioenergetics: 3, 4
- One carbon pool by folate: 3, 4
- Pyrimidine catabolism: 3, 3
- Pantothenate and CoA biosynthesis: 2, 2
- Ubiquinone and other terpenoid-quinone biosynthesis: 2, 2
- Pentose and glucuronate interconversions: 2, 4
- aminophosphonate metabolism: 2, 4
- Phosphonate and phosphinate metabolism: 2, 2
- Coenzymes and prosthetic groups: 2, 2
- Purine metabolism (De novo): 2, 2
- beta-Alanine metabolism: 2, 2
- Sulfur metabolism: 2, 2
- ROS Detoxification: 2, 2
- Oxidoreduction of electron transfer metabolites: 2, 1
- Glucan Metabolism: 2, 2
- Calvin cycle/Pentose phosphate pathway: 2, 1
- Glutathione metabolism: 2, 3
- Nitrite metabolism: 2, 2
- Stickland Reaction: 2, 2
- Channel-type facilitator: 2, 5
- Respiratory chain: 2, 7
- Cell Wall/Membrane/Envelope Metabolism: 2, 2
- Biomass and maintenance functions: 2, 2
- Gluconeogenesis: 2, 1
- Inorganic polyphosphates metabolism: 2, 1
- Vitamin B6 metabolism: 2, 2
- Aminosugar metabolism: 2, 7
- 1 2 Propanediol Catabolism: 1, 0
- Alternate Carbon: 1, 1
- Amino acid metabolism: Valine, Leucine and Isoleucine biosynthesis: 1, 2
- Alternate Carbon, Butanediol Metabolism: 1, 2
- Vitamins & Cofactor Biosynthesis: 1, 1
- Amino acid metabolism: Cysteine and Methionine metabolism: 1, 1
- IMP Biosynthesis: 1, 2
- Glycerolipid metabolism: 1, 5
- Ubiquinone Biosynthesis: 1, 1
- ARG transport: 1, 1
- Alanine, aspartate and glutamate metabolism: 1, 1
- Cell Envelope Biosynthesis, Cellulose Metabolism: 1, 1
- Alternate Carbon and Nitrogen source, Nucleotide Metabolism: 1, 0
- Other Amino Acid Metabolism: 1, 1
- Other function: 1, 1
- Alternate Carbon and Nitrogen source, Amines and Polyamines Metabolism: 1, 1
- Alternate Carbon and Nitrogen source, D Amino acids Metabolism: 1, 0
- Pyrimidine Biosynthesis: 1, 1
- Alternate Carbon, Ascorbate and Aldarate Metabolism: 1, 0
- Methionine Salvage: 1, 0
- Energy Metabolism: 1, 2
- Cholesterol metabolism: 1, 3
- Vitamin B12 and protoheme metabolism: 1, 1
- Putative Transporters: 1, 1
- Photorespiration/Glyoxylate Degredation: 1, 1
- Teichoic acid biosynthesis: 1, 1
- Sulfite metabolism: 1, 0
- Citrate cycle (TCA cycle): 1, 1
- Fatty acid elongation: 1, 5
- Laminarine Metabolism: 1, 2
- Membrane Metabolism: 1, 3
- Photosynthesis: 1, 1
- Cofactor and Prosthetic Group Biosynthesis, Terpenoid backbone biosynthesis: 1, 1
- Inositol phosphate metabolism: 1, 1
- Cofactor biosynthesis: Folate biosynthesis: 1, 2
- Other: 1, 0
- Porphyrin and chlorophyll metabolism: 1, 1
- Aromatic Compounds Degradation, Phenylacetyl CoA Catabolom: 1, 0
- CoA Biosynthesis: 1, 1
- Translation: 1, 2
- Pyridoxine Metabolism: 1, 1
- Raffinose Metabolism: 1, 1
- Alternate Carbon source: 1, 1
- Glycogen and sucrose metabolism: 1, 1
- FUM transport: 1, 1
- Thiamin Biosynthesis: 1, 1
- Tryptophan metabolism: 1, 2

Biomass reaction Biomass reaction: 0.000223 10-Formyltetrahydrofolate + 0.513689 L-Alanine + 0.000223 S-Adenosyl-L-methionine + 0.295792 L-Arginine + 0.241055 L-Asparagine + 0.241055 L-Aspartate + 54.1248 ATP + 0.005205 Calcium + 0.005205 Chloride + 0.000576 Coenzyme A + 0.0001 Co2+ + 0.133508 CTP + 0.000709 Copper + 0.09158 L-Cysteine + 0.026166 DATP + 0.027017 DCTP + 0.027017 DGTP + 0.026166 DTTP + 0.000223 Flavin adenine dinucleotide oxidized + 0.006715 Fe2+ + 0.007808 Iron (Fe3+) + 0.26316 L-Glutamine + 0.26316 L-Glutamate + 0.612638 Glycine + 0.215096 GTP + 48.6015 H2O + 0.094738 L-Histidine + 0.290529 L-Isoleucine + 0.195193 Potassium + 0.450531 L-Leucine + 0.343161 L-Lysine + 0.153686 L-Methionine + 0.008675 Magnesium + 0.000223 5,10-Methylenetetrahydrofolate + 0.000691 Manganese + 0.0001 Menaquinol 8 + 0.001831 Nicotinamide adenine dinucleotide + 0.000447 Nicotinamide adenine dinucleotide phosphate + 0.185265 L-Phenylalanine + 0.221055 L-Proline + 0.000223 Pyridoxal 5'-phosphate + 0.000223 Riboflavin C17H20N4O6 + 0.215792 L-Serine + 0.004338 Sulfate + 0.000223 5,6,7,8-Tetrahydrofolate + 0.000223 Thiamine diphosphate + 0.253687 L-Threonine + 0.056843 L-Tryptophan + 0.137896 L-Tyrosine + 0.1 Undecaprenyl-diphospho-N-acetylmuramoyl-(N-acetylglucosamine)-L-ala-D-glu-meso-2,6-diaminopimeloyl-D-ala-D-ala + 0.144104 UTP + 0.423162 L-Valine + 0.000341 Zinc => 53.95 ADP + 53.95 H+ + 53.9457 Phosphate + 0.773903 Diphosphate